One subsystem of iRS1563 (opencobra/m_model_collection), a genome-scale metabolic model of Zea mays: 3 reactions and 6 genes.
The model file names no subsystems; reactions are grouped by the subsystem or pathway that their identifiers have in BiGG, VMH, KEGG or MetaCyc, so a group may be only a fragment of its pathway.

1. (5-L-glutamyl)-peptide:taurine 5-glutamyltransferase
   (5-L-Glutamyl)-peptide + Taurine → Peptide + 5-L-Glutamyl-taurine  (cytoplasm)
   Genes: LOC103651084 and LOC103646469 and LOC100216722 and LOC100280321

2. 3-Sulfino-L-alanine carboxy-lyase
   H+ + 3-Sulfino-L-alanine ⇌ Hypotaurine + CO2  (cytoplasm)
   Genes: LOC100216664

3. acetyl-phosphate:sulfite S-acetyltransferase (acyl-phosphate hydrolysing, 2-oxoethyl-forming)
   Sulfoacetaldehyde + Orthophosphate ⇌ Sulfite + Acetyl phosphate  (cytoplasm)
   Genes: AC234201.1_FG003

Genes: LOC103651084, LOC103646469, LOC100216722, LOC100280321, LOC100216664, AC234201.1_FG003

Subsystem: Taurine and hypotaurine metabolism